Metabolic pathways - Bacillus amyloliquefaciens TA208 (part 1 of 7)
KEGG pathway baz01100
Organism: Bacillus amyloliquefaciens TA208 (Prokaryotes > Bacteria > Bacilli > Bacillus)
Projected from a reference pathway through KEGG orthologs, so not all of it need apply to this organism.
Class: Pathway map

[Fatty acid biosynthesis, elongation (module M00083, complete in this genome)]
1) Acetyl-[acyl-carrier protein] + Malonyl-[acyl-carrier protein] <=> Acetoacetyl-[acp]. Acetyl-[acyl-carrier protein] + Malonyl-[acyl-carrier protein] <=> Acetoacetyl-[acp] + CO2 + Acyl-carrier protein (R04355, EC 2.3.1.179). Catalysed by 3-oxoacyl-[acyl-carrier-protein] synthase II: BAMTA208_02595, fabF (BAMTA208_11935).
2) Acetoacetyl-[acp] <=> (3R)-3-Hydroxybutanoyl-[acyl-carrier protein]. (3R)-3-Hydroxybutanoyl-[acyl-carrier protein] + NADP+ <=> Acetoacetyl-[acp] + NADPH + H+ (R04533, EC 1.1.1.100). Catalysed by 3-oxoacyl-[acyl-carrier protein] reductase: ymfI (BAMTA208_08700), fabG (BAMTA208_09190), ytkK (BAMTA208_14410), yvaG (BAMTA208_17060).
3) (3R)-3-Hydroxybutanoyl-[acyl-carrier protein] <=> But-2-enoyl-[acyl-carrier protein]. (3R)-3-Hydroxybutanoyl-[acyl-carrier protein] <=> But-2-enoyl-[acyl-carrier protein] + H2O (R04428, EC 4.2.1.59). Catalysed by 3-hydroxyacyl-[acyl-carrier-protein] dehydratase: fabZ (BAMTA208_18425).
4) But-2-enoyl-[acyl-carrier protein] <=> Butyryl-[acp]. Butyryl-[acp] + NAD+ <=> But-2-enoyl-[acyl-carrier protein] + NADH + H+ (R04429, EC 1.3.1.9). Catalysed by enoyl-[acyl-carrier protein] reductase I: fabI (BAMTA208_11740). Alternatively: Butyryl-[acp] + NADP+ <=> But-2-enoyl-[acyl-carrier protein] + NADPH + H+ (R04430, EC 1.3.1.10, 1.3.1.104). Catalysed by enoyl-[acyl-carrier protein] reductase I: fabI; enoyl-[acyl-carrier protein] reductase III: fabL (BAMTA208_03980).
5) Butyryl-[acp] + Malonyl-[acyl-carrier protein] <=> 3-Oxohexanoyl-[acp]. Butyryl-[acp] + Malonyl-[acyl-carrier protein] <=> 3-Oxohexanoyl-[acp] + CO2 + Acyl-carrier protein (R04952, EC 2.3.1.179). Catalysed by 3-oxoacyl-[acyl-carrier-protein] synthase II: BAMTA208_02595, fabF.
6) 3-Oxohexanoyl-[acp] <=> (3R)-3-Hydroxyhexanoyl-[acyl-carrier protein]. (3R)-3-Hydroxyhexanoyl-[acyl-carrier protein] + NADP+ <=> 3-Oxohexanoyl-[acp] + NADPH + H+ (R04953, EC 1.1.1.100). Catalysed by 3-oxoacyl-[acyl-carrier protein] reductase: ymfI, fabG, ytkK, yvaG.
7) (3R)-3-Hydroxyhexanoyl-[acyl-carrier protein] <=> trans-Hex-2-enoyl-[acp]. (3R)-3-Hydroxyhexanoyl-[acyl-carrier protein] <=> trans-Hex-2-enoyl-[acp] + H2O (R04954, EC 4.2.1.59). Catalysed by 3-hydroxyacyl-[acyl-carrier-protein] dehydratase: fabZ.
8) trans-Hex-2-enoyl-[acp] <=> Hexanoyl-[acp]. Hexanoyl-[acp] + NAD+ <=> trans-Hex-2-enoyl-[acp] + NADH + H+ (R04955, EC 1.3.1.9). Catalysed by enoyl-[acyl-carrier protein] reductase I: fabI. Alternatively: Hexanoyl-[acp] + NADP+ <=> trans-Hex-2-enoyl-[acp] + NADPH + H+ (R04956, EC 1.3.1.10, 1.3.1.104). Catalysed by enoyl-[acyl-carrier protein] reductase I: fabI; enoyl-[acyl-carrier protein] reductase III: fabL.
9) Hexanoyl-[acp] + Malonyl-[acyl-carrier protein] <=> 3-Oxooctanoyl-[acp]. Hexanoyl-[acp] + Malonyl-[acyl-carrier protein] <=> 3-Oxooctanoyl-[acp] + CO2 + Acyl-carrier protein (R04957, EC 2.3.1.179). Catalysed by 3-oxoacyl-[acyl-carrier-protein] synthase II: BAMTA208_02595, fabF.
10) 3-Oxooctanoyl-[acp] <=> (3R)-3-Hydroxyoctanoyl-[acyl-carrier protein]. (3R)-3-Hydroxyoctanoyl-[acyl-carrier protein] + NADP+ <=> 3-Oxooctanoyl-[acp] + NADPH + H+ (R04536, EC 1.1.1.100). Catalysed by 3-oxoacyl-[acyl-carrier protein] reductase: ymfI, fabG, ytkK, yvaG.
11) (3R)-3-Hydroxyoctanoyl-[acyl-carrier protein] <=> trans-Oct-2-enoyl-[acp]. (3R)-3-Hydroxyoctanoyl-[acyl-carrier protein] <=> trans-Oct-2-enoyl-[acp] + H2O (R04537, EC 4.2.1.59). Catalysed by 3-hydroxyacyl-[acyl-carrier-protein] dehydratase: fabZ.
12) trans-Oct-2-enoyl-[acp] <=> Octanoyl-[acp]. Octanoyl-[acp] + NAD+ <=> trans-Oct-2-enoyl-[acp] + NADH + H+ (R04958, EC 1.3.1.9). Catalysed by enoyl-[acyl-carrier protein] reductase I: fabI. Alternatively: Octanoyl-[acp] + NADP+ <=> trans-Oct-2-enoyl-[acp] + NADPH + H+ (R04959, EC 1.3.1.10, 1.3.1.104). Catalysed by enoyl-[acyl-carrier protein] reductase I: fabI; enoyl-[acyl-carrier protein] reductase III: fabL.
13) Octanoyl-[acp] + Malonyl-[acyl-carrier protein] <=> 3-Oxodecanoyl-[acp]. Octanoyl-[acp] + Malonyl-[acyl-carrier protein] <=> 3-Oxodecanoyl-[acp] + CO2 + Acyl-carrier protein (R04960, EC 2.3.1.179). Catalysed by 3-oxoacyl-[acyl-carrier-protein] synthase II: BAMTA208_02595, fabF.
14) 3-Oxodecanoyl-[acp] <=> (3R)-3-Hydroxydecanoyl-[acyl-carrier protein]. (3R)-3-Hydroxydecanoyl-[acyl-carrier protein] + NADP+ <=> 3-Oxodecanoyl-[acp] + NADPH (R04534, EC 1.1.1.100). Catalysed by 3-oxoacyl-[acyl-carrier protein] reductase: ymfI, fabG, ytkK, yvaG.
15) (3R)-3-Hydroxydecanoyl-[acyl-carrier protein] <=> trans-Dec-2-enoyl-[acp]. (3R)-3-Hydroxydecanoyl-[acyl-carrier protein] <=> trans-Dec-2-enoyl-[acp] + H2O (R04535, EC 4.2.1.59). Catalysed by 3-hydroxyacyl-[acyl-carrier-protein] dehydratase: fabZ.
16) trans-Dec-2-enoyl-[acp] <=> Decanoyl-[acp]. Decanoyl-[acp] + NAD+ <=> trans-Dec-2-enoyl-[acp] + NADH + H+ (R04961, EC 1.3.1.9). Catalysed by enoyl-[acyl-carrier protein] reductase I: fabI. Alternatively: Decanoyl-[acp] + NADP+ <=> trans-Dec-2-enoyl-[acp] + NADPH + H+ (R04962, EC 1.3.1.10, 1.3.1.104). Catalysed by enoyl-[acyl-carrier protein] reductase I: fabI; enoyl-[acyl-carrier protein] reductase III: fabL.
17) Decanoyl-[acp] + Malonyl-[acyl-carrier protein] <=> 3-Oxododecanoyl-[acp]. Decanoyl-[acp] + Malonyl-[acyl-carrier protein] <=> 3-Oxododecanoyl-[acp] + CO2 + Acyl-carrier protein (R04963, EC 2.3.1.179). Catalysed by 3-oxoacyl-[acyl-carrier-protein] synthase II: BAMTA208_02595, fabF.
18) 3-Oxododecanoyl-[acp] <=> (3R)-3-Hydroxydodecanoyl-[acyl-carrier protein]. (3R)-3-Hydroxydodecanoyl-[acyl-carrier protein] + NADP+ <=> 3-Oxododecanoyl-[acp] + NADPH + H+ (R04964, EC 1.1.1.100). Catalysed by 3-oxoacyl-[acyl-carrier protein] reductase: ymfI, fabG, ytkK, yvaG.
19) (3R)-3-Hydroxydodecanoyl-[acyl-carrier protein] <=> trans-Dodec-2-enoyl-[acp]. (3R)-3-Hydroxydodecanoyl-[acyl-carrier protein] <=> trans-Dodec-2-enoyl-[acp] + H2O (R04965, EC 4.2.1.59). Catalysed by 3-hydroxyacyl-[acyl-carrier-protein] dehydratase: fabZ.
20) trans-Dodec-2-enoyl-[acp] <=> Dodecanoyl-[acyl-carrier protein]. Dodecanoyl-[acyl-carrier protein] + NAD+ <=> trans-Dodec-2-enoyl-[acp] + NADH + H+ (R04724, EC 1.3.1.9). Catalysed by enoyl-[acyl-carrier protein] reductase I: fabI. Alternatively: Dodecanoyl-[acyl-carrier protein] + NADP+ <=> trans-Dodec-2-enoyl-[acp] + NADPH + H+ (R04725, EC 1.3.1.10, 1.3.1.104). Catalysed by enoyl-[acyl-carrier protein] reductase I: fabI; enoyl-[acyl-carrier protein] reductase III: fabL.
21) Dodecanoyl-[acyl-carrier protein] + Malonyl-[acyl-carrier protein] <=> 3-Oxotetradecanoyl-[acp]. Dodecanoyl-[acyl-carrier protein] + Malonyl-[acyl-carrier protein] <=> 3-Oxotetradecanoyl-[acp] + CO2 + Acyl-carrier protein (R04726, EC 2.3.1.179). Catalysed by 3-oxoacyl-[acyl-carrier-protein] synthase II: BAMTA208_02595, fabF.
22) 3-Oxotetradecanoyl-[acp] <=> (3R)-3-Hydroxytetradecanoyl-[acyl-carrier protein]. (3R)-3-Hydroxytetradecanoyl-[acyl-carrier protein] + NADP+ <=> 3-Oxotetradecanoyl-[acp] + NADPH + H+ (R04566, EC 1.1.1.100). Catalysed by 3-oxoacyl-[acyl-carrier protein] reductase: ymfI, fabG, ytkK, yvaG.
23) (3R)-3-Hydroxytetradecanoyl-[acyl-carrier protein] <=> trans-Tetradec-2-enoyl-[acp]. (3R)-3-Hydroxytetradecanoyl-[acyl-carrier protein] <=> trans-Tetradec-2-enoyl-[acp] + H2O (R04568, EC 4.2.1.59). Catalysed by 3-hydroxyacyl-[acyl-carrier-protein] dehydratase: fabZ.
24) trans-Tetradec-2-enoyl-[acp] <=> Tetradecanoyl-[acp]. Tetradecanoyl-[acp] + NAD+ <=> trans-Tetradec-2-enoyl-[acp] + NADH + H+ (R04966, EC 1.3.1.9). Catalysed by enoyl-[acyl-carrier protein] reductase I: fabI. Alternatively: Tetradecanoyl-[acp] + NADP+ <=> trans-Tetradec-2-enoyl-[acp] + NADPH + H+ (R04967, EC 1.3.1.10, 1.3.1.104). Catalysed by enoyl-[acyl-carrier protein] reductase I: fabI; enoyl-[acyl-carrier protein] reductase III: fabL.
25) Tetradecanoyl-[acp] + Malonyl-[acyl-carrier protein] <=> 3-Oxohexadecanoyl-[acp]. Tetradecanoyl-[acp] + Malonyl-[acyl-carrier protein] <=> 3-Oxohexadecanoyl-[acp] + CO2 + Acyl-carrier protein (R04968, EC 2.3.1.179). Catalysed by 3-oxoacyl-[acyl-carrier-protein] synthase II: BAMTA208_02595, fabF.
26) 3-Oxohexadecanoyl-[acp] <=> (3R)-3-Hydroxypalmitoyl-[acyl-carrier protein]. (3R)-3-Hydroxypalmitoyl-[acyl-carrier protein] + NADP+ <=> 3-Oxohexadecanoyl-[acp] + NADPH + H+ (R04543, EC 1.1.1.100). Catalysed by 3-oxoacyl-[acyl-carrier protein] reductase: ymfI, fabG, ytkK, yvaG.
27) (3R)-3-Hydroxypalmitoyl-[acyl-carrier protein] <=> trans-Hexadec-2-enoyl-[acp]. (3R)-3-Hydroxypalmitoyl-[acyl-carrier protein] <=> trans-Hexadec-2-enoyl-[acp] + H2O (R04544, EC 4.2.1.59). Catalysed by 3-hydroxyacyl-[acyl-carrier-protein] dehydratase: fabZ.
28) trans-Hexadec-2-enoyl-[acp] <=> Hexadecanoyl-[acp]. Hexadecanoyl-[acp] + NAD+ <=> trans-Hexadec-2-enoyl-[acp] + NADH + H+ (R04969, EC 1.3.1.9). Catalysed by enoyl-[acyl-carrier protein] reductase I: fabI. Alternatively: Hexadecanoyl-[acp] + NADP+ <=> trans-Hexadec-2-enoyl-[acp] + NADPH + H+ (R04970, EC 1.3.1.10, 1.3.1.104). Catalysed by enoyl-[acyl-carrier protein] reductase I: fabI; enoyl-[acyl-carrier protein] reductase III: fabL.

[Tetrahydrofolate biosynthesis, GTP => THF (module M00126, complete in this genome)]
1) GTP <=> Formamidopyrimidine nucleoside triphosphate. GTP + H2O <=> Formamidopyrimidine nucleoside triphosphate (R00428, EC 3.5.4.16). Catalysed by GTP cyclohydrolase IA: folE (BAMTA208_05575).
2) Formamidopyrimidine nucleoside triphosphate <=> 2,5-Diaminopyrimidine nucleoside triphosphate. Formamidopyrimidine nucleoside triphosphate + H2O <=> 2,5-Diaminopyrimidine nucleoside triphosphate + Formate (R05046, EC 3.5.4.16). Catalysed by GTP cyclohydrolase IA: folE.
3) 2,5-Diaminopyrimidine nucleoside triphosphate <=> 2,5-Diamino-6-(5'-triphosphoryl-3',4'-trihydroxy-2'-oxopentyl)-amino-4-oxopyrimidine (R05048, EC 3.5.4.16). Catalysed by GTP cyclohydrolase IA: folE.
4) 2,5-Diamino-6-(5'-triphosphoryl-3',4'-trihydroxy-2'-oxopentyl)-amino-4-oxopyrimidine <=> 7,8-Dihydroneopterin 3'-triphosphate. 7,8-Dihydroneopterin 3'-triphosphate + H2O <=> 2,5-Diamino-6-(5'-triphosphoryl-3',4'-trihydroxy-2'-oxopentyl)-amino-4-oxopyrimidine (R04639, EC 3.5.4.16). Catalysed by GTP cyclohydrolase IA: folE.
5) 7,8-Dihydroneopterin 3'-triphosphate <=> Dihydroneopterin phosphate. Reaction R04638. No gene is listed for this step.
6) Dihydroneopterin phosphate <=> 7,8-Dihydroneopterin. Reaction R04621. No gene is listed for this step.
* Alternative to steps 5-6: 7,8-Dihydroneopterin 3'-triphosphate <=> 7,8-Dihydroneopterin. 7,8-Dihydroneopterin 3'-triphosphate + 3 H2O <=> 7,8-Dihydroneopterin + 3 Orthophosphate (R04620, EC 3.1.3.1). Catalysed by alkaline phosphatase: phoA (BAMTA208_04395); alkaline phosphatase D: phoD (BAMTA208_01215).
7) 7,8-Dihydroneopterin <=> 6-(Hydroxymethyl)-7,8-dihydropterin. 7,8-Dihydroneopterin <=> Glycolaldehyde + 6-(Hydroxymethyl)-7,8-dihydropterin (R03504, EC 4.1.2.25). Catalysed by 7,8-dihydroneopterin aldolase/epimerase/oxygenase: folB (BAMTA208_00395).
8) 6-(Hydroxymethyl)-7,8-dihydropterin <=> 6-Hydroxymethyl-7,8-dihydropterin diphosphate. ATP + 6-(Hydroxymethyl)-7,8-dihydropterin <=> AMP + 6-Hydroxymethyl-7,8-dihydropterin diphosphate (R03503, EC 2.7.6.3). Catalysed by 2-amino-4-hydroxy-6-hydroxymethyldihydropteridine diphosphokinase: folK (BAMTA208_00400).
9) From the product of step 7: 6-(Hydroxymethyl)-7,8-dihydropterin <=> Dihydropteroate. 6-(Hydroxymethyl)-7,8-dihydropterin + 4-Aminobenzoate <=> Dihydropteroate + H2O (R03066, EC 2.5.1.15). Catalysed by dihydropteroate synthase: sul (BAMTA208_00390).
10) From the product of step 8: 6-Hydroxymethyl-7,8-dihydropterin diphosphate <=> Dihydropteroate. 6-Hydroxymethyl-7,8-dihydropterin diphosphate + 4-Aminobenzoate <=> Diphosphate + Dihydropteroate (R03067, EC 2.5.1.15). Catalysed by dihydropteroate synthase: sul.
11) Dihydropteroate <=> Dihydrofolate. ATP + Dihydropteroate + L-Glutamate <=> ADP + Orthophosphate + Dihydrofolate (R02237, EC 6.3.2.12, 6.3.2.17). Catalysed by dihydrofolate synthase / folylpolyglutamate synthase: folC (BAMTA208_13775).
12) Dihydrofolate <=> Tetrahydrofolate. Tetrahydrofolate + NAD+ <=> Dihydrofolate + NADH + H+ (R00936, EC 1.5.1.3). Catalysed by dihydrofolate reductase: BAMTA208_06890, dfrA (BAMTA208_07090). Alternatively: Tetrahydrofolate + NADP+ <=> Dihydrofolate + NADPH + H+ (R00939, EC 1.5.1.3). Catalysed by dihydrofolate reductase: BAMTA208_06890, dfrA.

[De novo purine biosynthesis, PRPP + glutamine => IMP (module M00048, complete in this genome)]
1) 5-Phospho-alpha-D-ribose 1-diphosphate + L-Glutamine <=> 5-Phosphoribosylamine. 5-Phosphoribosylamine + Diphosphate + L-Glutamate <=> L-Glutamine + 5-Phospho-alpha-D-ribose 1-diphosphate + H2O (R01072, EC 2.4.2.14). Catalysed by amidophosphoribosyltransferase: purF (BAMTA208_03015).
2) 5-Phosphoribosylamine <=> 5'-Phosphoribosylglycinamide. ATP + 5-Phosphoribosylamine + Glycine <=> ADP + Orthophosphate + 5'-Phosphoribosylglycinamide (R04144, EC 6.3.4.13). Catalysed by phosphoribosylamine---glycine ligase: purD (BAMTA208_03035).
3) 5'-Phosphoribosylglycinamide <=> 5'-Phosphoribosyl-N-formylglycinamide. 10-Formyltetrahydrofolate + 5'-Phosphoribosylglycinamide <=> Tetrahydrofolate + 5'-Phosphoribosyl-N-formylglycinamide (R04325, EC 2.1.2.2). Catalysed by phosphoribosylglycinamide formyltransferase 1: purN (BAMTA208_03025). Alternatively: Formate + ATP + 5'-Phosphoribosylglycinamide <=> ADP + Orthophosphate + 5'-Phosphoribosyl-N-formylglycinamide (R06974, EC 6.3.1.21). Catalysed by phosphoribosylglycinamide formyltransferase 2: purT (BAMTA208_01085).
4) 5'-Phosphoribosyl-N-formylglycinamide <=> 2-(Formamido)-N1-(5'-phosphoribosyl)acetamidine. ATP + 5'-Phosphoribosyl-N-formylglycinamide + L-Glutamine + H2O <=> ADP + Orthophosphate + 2-(Formamido)-N1-(5'-phosphoribosyl)acetamidine + L-Glutamate (R04463, EC 6.3.5.3). Catalysed by phosphoribosylformylglycinamidine synthase subunit PurS: purS (BAMTA208_03000); phosphoribosylformylglycinamidine synthase subunit PurQ / glutaminase: purQ (BAMTA208_03005); phosphoribosylformylglycinamidine synthase subunit PurL: purL (BAMTA208_03010).
5) 2-(Formamido)-N1-(5'-phosphoribosyl)acetamidine <=> Aminoimidazole ribotide. ATP + 2-(Formamido)-N1-(5'-phosphoribosyl)acetamidine <=> ADP + Orthophosphate + Aminoimidazole ribotide (R04208, EC 6.3.3.1). Catalysed by phosphoribosylformylglycinamidine cyclo-ligase: purM (BAMTA208_03020).
6) Aminoimidazole ribotide <=> 5-Carboxyamino-1-(5-phospho-D-ribosyl)imidazole. ATP + Aminoimidazole ribotide + HCO3- <=> ADP + Orthophosphate + 5-Carboxyamino-1-(5-phospho-D-ribosyl)imidazole (R07404, EC 6.3.4.18). Catalysed by 5-(carboxyamino)imidazole ribonucleotide synthase: purK (BAMTA208_02985).
7) 5-Carboxyamino-1-(5-phospho-D-ribosyl)imidazole <=> 1-(5-Phospho-D-ribosyl)-5-amino-4-imidazolecarboxylate (R07405, EC 5.4.99.18). Catalysed by 5-(carboxyamino)imidazole ribonucleotide mutase: purE (BAMTA208_02980).
8) 1-(5-Phospho-D-ribosyl)-5-amino-4-imidazolecarboxylate <=> 1-(5'-Phosphoribosyl)-5-amino-4-(N-succinocarboxamide)-imidazole. ATP + 1-(5-Phospho-D-ribosyl)-5-amino-4-imidazolecarboxylate + L-Aspartate <=> ADP + Orthophosphate + 1-(5'-Phosphoribosyl)-5-amino-4-(N-succinocarboxamide)-imidazole (R04591, EC 6.3.2.6). Catalysed by phosphoribosylaminoimidazole-succinocarboxamide synthase: purC (BAMTA208_02995).
9) 1-(5'-Phosphoribosyl)-5-amino-4-(N-succinocarboxamide)-imidazole <=> 1-(5'-Phosphoribosyl)-5-amino-4-imidazolecarboxamide. 1-(5'-Phosphoribosyl)-5-amino-4-(N-succinocarboxamide)-imidazole <=> Fumarate + 1-(5'-Phosphoribosyl)-5-amino-4-imidazolecarboxamide (R04559, EC 4.3.2.2). Catalysed by adenylosuccinate lyase: purB (BAMTA208_02990).
10) 1-(5'-Phosphoribosyl)-5-amino-4-imidazolecarboxamide <=> 1-(5'-Phosphoribosyl)-5-formamido-4-imidazolecarboxamide. 10-Formyltetrahydrofolate + 1-(5'-Phosphoribosyl)-5-amino-4-imidazolecarboxamide <=> Tetrahydrofolate + 1-(5'-Phosphoribosyl)-5-formamido-4-imidazolecarboxamide (R04560, EC 2.1.2.3). Catalysed by phosphoribosylaminoimidazolecarboxamide formyltransferase / IMP cyclohydrolase: purH (BAMTA208_03030).
11) 1-(5'-Phosphoribosyl)-5-formamido-4-imidazolecarboxamide <=> IMP. IMP + H2O <=> 1-(5'-Phosphoribosyl)-5-formamido-4-imidazolecarboxamide (R01127, EC 3.5.4.10). Catalysed by phosphoribosylaminoimidazolecarboxamide formyltransferase / IMP cyclohydrolase: purH.

[Pentose phosphate pathway (Pentose phosphate cycle) (module M00004, complete in this genome)]
1) beta-D-Glucose 6-phosphate <=> D-Glucono-1,5-lactone 6-phosphate. beta-D-Glucose 6-phosphate + NADP+ <=> D-Glucono-1,5-lactone 6-phosphate + NADPH + H+ (R02736, EC 1.1.1.363, 1.1.1.49). Catalysed by glucose-6-phosphate 1-dehydrogenase: zwf (BAMTA208_12235). Alternatively: beta-D-Glucose 6-phosphate + NAD+ <=> D-Glucono-1,5-lactone 6-phosphate + NADH + H+ (R10907, EC 1.1.1.363). Catalysed by glucose-6-phosphate 1-dehydrogenase: zwf.
2) D-Glucono-1,5-lactone 6-phosphate <=> 6-Phospho-D-gluconate. D-Glucono-1,5-lactone 6-phosphate + H2O <=> 6-Phospho-D-gluconate (R02035, EC 3.1.1.31). Catalysed by 6-phosphogluconolactonase: ykgB (BAMTA208_10620).
3) 6-Phospho-D-gluconate <=> D-Ribulose 5-phosphate. 6-Phospho-D-gluconate + NADP+ <=> D-Ribulose 5-phosphate + CO2 + NADPH + H+ (R01528, EC 1.1.1.44). Catalysed by 6-phosphogluconate dehydrogenase: gndA (BAMTA208_12240). Alternatively: 6-Phospho-D-gluconate + NAD+ <=> D-Ribulose 5-phosphate + CO2 + NADH + H+ (R10221, EC 1.1.1.343). Catalysed by 6-phosphogluconate dehydrogenase: gndA.
4) D-Ribulose 5-phosphate <=> D-Xylulose 5-phosphate (R01529, EC 5.1.3.1). Catalysed by ribulose-phosphate 3-epimerase: rpe (BAMTA208_09250).
5) From the product of step 3: D-Ribulose 5-phosphate <=> D-Ribose 5-phosphate. D-Ribose 5-phosphate <=> D-Ribulose 5-phosphate (R01056, EC 5.3.1.6). Catalysed by ribose 5-phosphate isomerase B: ywlF (BAMTA208_18700).
6) D-Ribose 5-phosphate + D-Xylulose 5-phosphate <=> Sedoheptulose 7-phosphate + D-Glyceraldehyde 3-phosphate. Sedoheptulose 7-phosphate + D-Glyceraldehyde 3-phosphate <=> D-Ribose 5-phosphate + D-Xylulose 5-phosphate (R01641, EC 2.2.1.1). Catalysed by transketolase: tkt (BAMTA208_08140).
7) Sedoheptulose 7-phosphate + D-Glyceraldehyde 3-phosphate <=> D-Erythrose 4-phosphate + D-Fructose 6-phosphate (R08575, EC 2.2.1.2). Catalysed by transaldolase: ywjH (BAMTA208_18805).
8) D-Erythrose 4-phosphate + D-Xylulose 5-phosphate <=> D-Fructose 6-phosphate + D-Glyceraldehyde 3-phosphate. D-Fructose 6-phosphate + D-Glyceraldehyde 3-phosphate <=> D-Erythrose 4-phosphate + D-Xylulose 5-phosphate (R01067, EC 2.2.1.1). Catalysed by transketolase: tkt.
9) D-Fructose 6-phosphate <=> alpha-D-Glucose 6-phosphate. alpha-D-Glucose 6-phosphate <=> D-Fructose 6-phosphate (R13199, EC 5.3.1.9). Catalysed by glucose-6-phosphate isomerase: pgi (BAMTA208_15580).
10) alpha-D-Glucose 6-phosphate <=> beta-D-Glucose 6-phosphate (R02739, EC 5.3.1.9). Catalysed by glucose-6-phosphate isomerase: pgi.

[Citrate cycle (TCA cycle, Krebs cycle) (module M00009, complete in this genome)]
1) Acetyl-CoA + Oxaloacetate <=> Citrate. Citrate + CoA <=> Acetyl-CoA + H2O + Oxaloacetate (R00351, EC 2.3.3.1, 2.3.3.5). Catalysed by citrate synthase: citA (BAMTA208_04415), prpC3 (BAMTA208_12375), citZ (BAMTA208_14315).
2) Citrate <=> Isocitrate. Citrate <=> cis-Aconitate + H2O (R01325, EC 4.2.1.3). Catalysed by aconitate hydratase: citB (BAMTA208_08085). Then: Isocitrate <=> cis-Aconitate + H2O (R01900, EC 4.2.1.3). Catalysed by aconitate hydratase: citB. Alternatively: Citrate <=> Isocitrate (R01324, EC 4.2.1.3). Catalysed by aconitate hydratase: citB.
3) Isocitrate <=> 2-Oxoglutarate. Isocitrate + NADP+ <=> Oxalosuccinate + NADPH + H+ (R01899, EC 1.1.1.42). Catalysed by isocitrate dehydrogenase: icd (BAMTA208_14310). Then: Oxalosuccinate <=> 2-Oxoglutarate + CO2 (R00268, EC 1.1.1.42). Catalysed by isocitrate dehydrogenase: icd. Alternatively: Isocitrate + NADP+ <=> 2-Oxoglutarate + CO2 + NADPH + H+ (R00267, EC 1.1.1.42). Catalysed by isocitrate dehydrogenase: icd.
4) 2-Oxoglutarate + Enzyme N6-(lipoyl)lysine => [Dihydrolipoyllysine-residue succinyltransferase] S-succinyldihydrolipoyllysine. 2-Oxoglutarate + Thiamin diphosphate <=> 3-Carboxy-1-hydroxypropyl-ThPP + CO2 (R00621, EC 1.2.4.2). Catalysed by 2-oxoglutarate dehydrogenase E1 component: odhA (BAMTA208_07475). Then: 3-Carboxy-1-hydroxypropyl-ThPP + Enzyme N6-(lipoyl)lysine <=> [Dihydrolipoyllysine-residue succinyltransferase] S-succinyldihydrolipoyllysine + Thiamin diphosphate (R03316, EC 1.2.4.2). Catalysed by 2-oxoglutarate dehydrogenase E1 component: odhA. Alternatively: 2-Oxoglutarate + Enzyme N6-(lipoyl)lysine <=> [Dihydrolipoyllysine-residue succinyltransferase] S-succinyldihydrolipoyllysine + CO2 (R01700, EC 1.2.4.2). Catalysed by 2-oxoglutarate dehydrogenase E1 component: odhA.
5) [Dihydrolipoyllysine-residue succinyltransferase] S-succinyldihydrolipoyllysine => Succinyl-CoA + Enzyme N6-(dihydrolipoyl)lysine. Succinyl-CoA + Enzyme N6-(dihydrolipoyl)lysine <=> CoA + [Dihydrolipoyllysine-residue succinyltransferase] S-succinyldihydrolipoyllysine (R02570, EC 2.3.1.61). Catalysed by 2-oxoglutarate dehydrogenase E2 component (dihydrolipoamide succinyltransferase): odhB (BAMTA208_07480).
6) Enzyme N6-(dihydrolipoyl)lysine <=> Enzyme N6-(lipoyl)lysine. Enzyme N6-(dihydrolipoyl)lysine + NAD+ <=> Enzyme N6-(lipoyl)lysine + NADH + H+ (R07618, EC 1.8.1.4). Catalysed by dihydrolipoyl dehydrogenase: acoL (BAMTA208_03760), pdhD (BAMTA208_09840), lpdV (BAMTA208_12335).
7) Succinyl-CoA <=> Succinate. ATP + Succinate + CoA <=> ADP + Orthophosphate + Succinyl-CoA (R00405, EC 6.2.1.5). Catalysed by succinyl-CoA synthetase alpha subunit: sucD (BAMTA208_09100); succinyl-CoA synthetase beta subunit: sucC (BAMTA208_09105).
8) Succinate <=> Fumarate. Quinone + Succinate <=> Hydroquinone + Fumarate (R02164, EC 1.3.5.1). Catalysed by succinate dehydrogenase flavoprotein subunit: sdhA (BAMTA208_13970); succinate dehydrogenase iron-sulfur subunit: sdhB (BAMTA208_13965); succinate dehydrogenase cytochrome b subunit: sdhC (BAMTA208_13975).
9) Fumarate <=> (S)-Malate. (S)-Malate <=> Fumarate + H2O (R01082, EC 4.2.1.2). Catalysed by fumarate hydratase, class II: fumC (BAMTA208_16720).
10) (S)-Malate <=> Oxaloacetate. (S)-Malate + NAD+ <=> Oxaloacetate + NADH + H+ (R00342, EC 1.1.1.37). Catalysed by malate dehydrogenase: mdh (BAMTA208_14305).

[Valine/isoleucine biosynthesis, pyruvate => valine / 2-oxobutanoate => isoleucine (module M00019, complete in this genome)]
1) Pyruvate <=> (S)-2-Acetolactate. (S)-2-Acetolactate + CO2 <=> 2 Pyruvate (R00226, EC 2.2.1.6). Catalysed by acetolactate synthase I/II/III large subunit: ilvB (BAMTA208_13900), alsS (BAMTA208_18240); acetolactate synthase I/III small subunit: ilvH (BAMTA208_13895).
2) (S)-2-Acetolactate <=> 3-Hydroxy-3-methyl-2-oxobutanoic acid (R05071, EC 1.1.1.86). Catalysed by ketol-acid reductoisomerase: ilvC (BAMTA208_13890).
3) 3-Hydroxy-3-methyl-2-oxobutanoic acid => (R)-2,3-Dihydroxy-3-methylbutanoate. (R)-2,3-Dihydroxy-3-methylbutanoate + NADP+ <=> 3-Hydroxy-3-methyl-2-oxobutanoic acid + NADPH + H+ (R04440, EC 1.1.1.86). Catalysed by ketol-acid reductoisomerase: ilvC.
* Alternative to steps 2-3: (S)-2-Acetolactate => (R)-2,3-Dihydroxy-3-methylbutanoate. (R)-2,3-Dihydroxy-3-methylbutanoate + NADP+ <=> (S)-2-Acetolactate + NADPH + H+ (R04439, EC 1.1.1.86). Catalysed by ketol-acid reductoisomerase: ilvC.
4) (R)-2,3-Dihydroxy-3-methylbutanoate <=> 3-Methyl-2-oxobutanoic acid. (R)-2,3-Dihydroxy-3-methylbutanoate <=> 3-Methyl-2-oxobutanoic acid + H2O (R04441, EC 4.2.1.9). Catalysed by dihydroxy-acid dehydratase: ilvD (BAMTA208_07065).
5) 3-Methyl-2-oxobutanoic acid <=> L-Valine. L-Valine + 2-Oxoglutarate <=> 3-Methyl-2-oxobutanoic acid + L-Glutamate (R01214, EC 2.6.1.42). Catalysed by branched-chain amino acid aminotransferase: ybgE (BAMTA208_01120), ilvK (BAMTA208_19500).
6) New starting compound: 2-Oxobutanoate <=> (S)-2-Aceto-2-hydroxybutanoate. Pyruvate + 2-Oxobutanoate <=> (S)-2-Aceto-2-hydroxybutanoate + CO2 (R08648, EC 2.2.1.6). Catalysed by acetolactate synthase I/II/III large subunit: ilvB, alsS; acetolactate synthase I/III small subunit: ilvH.
7) (S)-2-Aceto-2-hydroxybutanoate <=> (R)-3-Hydroxy-3-methyl-2-oxopentanoate (R05069, EC 1.1.1.86). Catalysed by ketol-acid reductoisomerase: ilvC.
8) (R)-3-Hydroxy-3-methyl-2-oxopentanoate => (R)-2,3-Dihydroxy-3-methylpentanoate. (R)-2,3-Dihydroxy-3-methylpentanoate + NADP+ <=> (R)-3-Hydroxy-3-methyl-2-oxopentanoate + NADPH + H+ (R05068, EC 1.1.1.86). Catalysed by ketol-acid reductoisomerase: ilvC.
9) (R)-2,3-Dihydroxy-3-methylpentanoate <=> (S)-3-Methyl-2-oxopentanoic acid. (R)-2,3-Dihydroxy-3-methylpentanoate <=> (S)-3-Methyl-2-oxopentanoic acid + H2O (R05070, EC 4.2.1.9). Catalysed by dihydroxy-acid dehydratase: ilvD.
10) (S)-3-Methyl-2-oxopentanoic acid <=> L-Isoleucine. L-Isoleucine + 2-Oxoglutarate <=> (S)-3-Methyl-2-oxopentanoic acid + L-Glutamate (R02199, EC 2.6.1.42). Catalysed by branched-chain amino acid aminotransferase: ybgE, ilvK.

[Methionine salvage pathway (module M00034, complete in this genome)]
1) L-Methionine <=> S-Adenosyl-L-methionine. Orthophosphate + Diphosphate + S-Adenosyl-L-methionine <=> ATP + L-Methionine + H2O (R00177, EC 2.5.1.6). Catalysed by S-adenosylmethionine synthetase: metK (BAMTA208_14965).
2) S-Adenosyl-L-methionine <=> S-Adenosylmethioninamine. S-Adenosyl-L-methionine + H+ <=> S-Adenosylmethioninamine + CO2 (R00178, EC 4.1.1.50). Catalysed by S-adenosylmethionine decarboxylase: speD (BAMTA208_14245).
3) S-Adenosylmethioninamine <=> 5'-Methylthioadenosine. S-Adenosylmethioninamine + Putrescine <=> 5'-Methylthioadenosine + Spermidine (R01920, EC 2.5.1.16). Catalysed by spermidine synthase: speE (BAMTA208_18940).
4) 5'-Methylthioadenosine <=> 5-Methylthio-D-ribose. 5'-Methylthioadenosine + H2O <=> Adenine + 5-Methylthio-D-ribose (R01401, EC 3.2.2.9). Catalysed by adenosylhomocysteine nucleosidase: mtnN (BAMTA208_13380).
5) 5-Methylthio-D-ribose <=> S-Methyl-5-thio-D-ribose 1-phosphate. ATP + 5-Methylthio-D-ribose <=> ADP + S-Methyl-5-thio-D-ribose 1-phosphate (R04143, EC 2.7.1.100). Catalysed by 5-methylthioribose kinase: mtnK (BAMTA208_10355).
* Alternative to steps 4-5: 5'-Methylthioadenosine <=> S-Methyl-5-thio-D-ribose 1-phosphate. 5'-Methylthioadenosine + Orthophosphate <=> Adenine + S-Methyl-5-thio-D-ribose 1-phosphate (R01402, EC 2.4.2.28). Catalysed by purine-nucleoside/S-methyl-5'-thioadenosine phosphorylase / adenosine deaminase: ylmD (BAMTA208_09475).
6) S-Methyl-5-thio-D-ribose 1-phosphate <=> S-Methyl-5-thio-D-ribulose 1-phosphate (R04420, EC 5.3.1.23). Catalysed by methylthioribose-1-phosphate isomerase: mtnA (BAMTA208_10360).
7) S-Methyl-5-thio-D-ribulose 1-phosphate <=> 2,3-Diketo-5-methylthiopentyl-1-phosphate. S-Methyl-5-thio-D-ribulose 1-phosphate <=> 2,3-Diketo-5-methylthiopentyl-1-phosphate + H2O (R07392, EC 4.2.1.109). Catalysed by methylthioribulose-1-phosphate dehydratase: mtnB (BAMTA208_10330).
8) 2,3-Diketo-5-methylthiopentyl-1-phosphate <=> 2-Hydroxy-3-keto-5-methylthiopentenyl-1-phosphate (R07393, EC 5.3.2.5). Catalysed by 2,3-diketo-5-methylthiopentyl-1-phosphate enolase: mtnW (BAMTA208_10340).
9) 2-Hydroxy-3-keto-5-methylthiopentenyl-1-phosphate <=> 1,2-Dihydroxy-5-(methylthio)pent-1-en-3-one. 2-Hydroxy-3-keto-5-methylthiopentenyl-1-phosphate + H2O <=> 1,2-Dihydroxy-5-(methylthio)pent-1-en-3-one + Orthophosphate (R07394, EC 3.1.3.87). Catalysed by 2-hydroxy-3-keto-5-methylthiopentenyl-1-phosphate phosphatase: mtnX (BAMTA208_10335).
10) 1,2-Dihydroxy-5-(methylthio)pent-1-en-3-one <=> 4-Methylthio-2-oxobutanoic acid. 1,2-Dihydroxy-5-(methylthio)pent-1-en-3-one + Oxygen <=> 4-Methylthio-2-oxobutanoic acid + Formate (R07364, EC 1.13.11.54). Catalysed by 1,2-dihydroxy-3-keto-5-methylthiopentene dioxygenase: mtnD (BAMTA208_10325).
11) 4-Methylthio-2-oxobutanoic acid => L-Methionine. L-Glutamine + 4-Methylthio-2-oxobutanoic acid <=> 2-Oxoglutaramate + L-Methionine (R12507, EC 2.6.1.117). Catalysed by L-glutamine---4-(methylsulfanyl)-2-oxobutanoate aminotransferase: mtnE (BAMTA208_10345).

[Glycolysis (Embden-Meyerhof pathway), glucose => pyruvate (module M00001, complete in this genome)]
1) alpha-D-Glucose <=> alpha-D-Glucose 6-phosphate. ATP + alpha-D-Glucose <=> ADP + alpha-D-Glucose 6-phosphate (R01786, EC 2.7.1.2). Catalysed by glucokinase: glcK (BAMTA208_12770).
2) alpha-D-Glucose 6-phosphate <=> D-Fructose 6-phosphate. Reaction R13199 (pgi), as in step 9 of module M00004.
3) D-Fructose 6-phosphate <=> D-Fructose 1,6-bisphosphate. ATP + D-Fructose 6-phosphate <=> ADP + D-Fructose 1,6-bisphosphate (R00756, EC 2.7.1.11). Catalysed by 6-phosphofructokinase 1: pfkA (BAMTA208_14345).
4) D-Fructose 1,6-bisphosphate <=> Glycerone phosphate + D-Glyceraldehyde 3-phosphate (R01068, EC 4.1.2.13). Catalysed by fructose-bisphosphate aldolase, class II: fbaA (BAMTA208_18810).
5) Glycerone phosphate <=> D-Glyceraldehyde 3-phosphate. D-Glyceraldehyde 3-phosphate <=> Glycerone phosphate (R01015, EC 5.3.1.1). Catalysed by triosephosphate isomerase (TIM): tpiA (BAMTA208_17275).
6) D-Glyceraldehyde 3-phosphate <=> 3-Phospho-D-glyceroyl phosphate. D-Glyceraldehyde 3-phosphate + Orthophosphate + NAD+ <=> 3-Phospho-D-glyceroyl phosphate + NADH + H+ (R01061, EC 1.2.1.12, 1.2.1.59). Catalysed by glyceraldehyde 3-phosphate dehydrogenase (phosphorylating): gapA (BAMTA208_17285); glyceraldehyde-3-phosphate dehydrogenase (NAD(P)+) (phosphorylating): gapB (BAMTA208_14250). Alternatively: D-Glyceraldehyde 3-phosphate + Orthophosphate + NADP+ <=> 3-Phospho-D-glyceroyl phosphate + NADPH + H+ (R01063, EC 1.2.1.59). Catalysed by glyceraldehyde-3-phosphate dehydrogenase (NAD(P)+) (phosphorylating): gapB.
7) 3-Phospho-D-glyceroyl phosphate <=> 3-Phospho-D-glycerate. ATP + 3-Phospho-D-glycerate <=> ADP + 3-Phospho-D-glyceroyl phosphate (R01512, EC 2.7.2.3). Catalysed by phosphoglycerate kinase: pgk (BAMTA208_17280).
8) 3-Phospho-D-glycerate <=> 2-Phospho-D-glycerate. 2-Phospho-D-glycerate <=> 3-Phospho-D-glycerate (R01518, EC 5.4.2.12). Catalysed by 2,3-bisphosphoglycerate-independent phosphoglycerate mutase: pgm (BAMTA208_17270).
9) 2-Phospho-D-glycerate <=> Phosphoenolpyruvate. 2-Phospho-D-glycerate <=> Phosphoenolpyruvate + H2O (R00658, EC 4.2.1.11). Catalysed by enolase 1/2/3: eno (BAMTA208_17265).
10) Phosphoenolpyruvate <=> Pyruvate. ATP + Pyruvate <=> ADP + Phosphoenolpyruvate (R00200, EC 2.7.1.40). Catalysed by pyruvate kinase: pyk (BAMTA208_14340).

[Histidine biosynthesis, PRPP => histidine (module M00026, complete in this genome)]
1) 5-Phospho-alpha-D-ribose 1-diphosphate <=> 1-(5-Phospho-D-ribosyl)-ATP. 1-(5-Phospho-D-ribosyl)-ATP + Diphosphate <=> ATP + 5-Phospho-alpha-D-ribose 1-diphosphate (R01071, EC 2.4.2.17). Catalysed by ATP phosphoribosyltransferase: hisG (BAMTA208_17705); ATP phosphoribosyltransferase regulatory subunit: hisZ (BAMTA208_17710).
2) 1-(5-Phospho-D-ribosyl)-ATP <=> Phosphoribosyl-AMP. 1-(5-Phospho-D-ribosyl)-ATP + H2O <=> Phosphoribosyl-AMP + Diphosphate (R04035, EC 3.6.1.31). Catalysed by phosphoribosyl-AMP cyclohydrolase / phosphoribosyl-ATP pyrophosphohydrolase: hisI (BAMTA208_17675).
3) Phosphoribosyl-AMP <=> 5-(5-Phospho-D-ribosylaminoformimino)-1-(5-phosphoribosyl)-imidazole-4-carboxamide. Phosphoribosyl-AMP + H2O <=> 5-(5-Phospho-D-ribosylaminoformimino)-1-(5-phosphoribosyl)-imidazole-4-carboxamide (R04037, EC 3.5.4.19). Catalysed by phosphoribosyl-AMP cyclohydrolase / phosphoribosyl-ATP pyrophosphohydrolase: hisI.
4) 5-(5-Phospho-D-ribosylaminoformimino)-1-(5-phosphoribosyl)-imidazole-4-carboxamide <=> N-(5'-Phospho-D-1'-ribulosylformimino)-5-amino-1-(5''-phospho-D-ribosyl)-4-imidazolecarboxamide (R04640, EC 5.3.1.16). Catalysed by phosphoribosylformimino-5-aminoimidazole carboxamide ribotide isomerase: hisA (BAMTA208_17685).
5) N-(5'-Phospho-D-1'-ribulosylformimino)-5-amino-1-(5''-phospho-D-ribosyl)-4-imidazolecarboxamide <=> D-erythro-1-(Imidazol-4-yl)glycerol 3-phosphate. N-(5'-Phospho-D-1'-ribulosylformimino)-5-amino-1-(5''-phospho-D-ribosyl)-4-imidazolecarboxamide + L-Glutamine <=> D-erythro-1-(Imidazol-4-yl)glycerol 3-phosphate + 1-(5'-Phosphoribosyl)-5-amino-4-imidazolecarboxamide + L-Glutamate (R04558, EC 4.3.2.10). Catalysed by imidazole glycerol-phosphate synthase subunit HisF: hisF (BAMTA208_17680); imidazole glycerol-phosphate synthase subunit HisH: hisH (BAMTA208_17690).
